A KEGG organism pathway
Organism: Burkholderia gladioli BSR3 (Prokaryotes > Bacteria > Betaproteobacteria > Burkholderia)
Derived from the reference map by orthology, which does not show that the pathway is active here.
Only part of this genome's gene assignments is listed here.

## Reactions
Propenoyl-CoA <=> 3-Hydroxypropionyl-CoA. 3-Hydroxypropionyl-CoA <=> Propenoyl-CoA + H2O (R03045, EC 4.2.1.17). Catalysed by enoyl-CoA hydratase: bgla_1g04850, bgla_2g20890.
3-Oxopropanoate => Acetyl-CoA. 3-Oxopropanoate + CoA + NAD+ <=> Acetyl-CoA + CO2 + NADH + H+ (R00705, EC 1.2.1.18, 1.2.1.27). Catalysed by malonate-semialdehyde dehydrogenase (acetylating) / methylmalonate-semialdehyde dehydrogenase: bgla_1g12490, bgla_1g13860, bgla_2g08950.
3-Oxopropanoate => Acetyl-CoA. 3-Oxopropanoate + CoA + NADP+ <=> Acetyl-CoA + CO2 + NADPH + H+ (R00706, EC 1.2.1.18). Catalysed by malonate-semialdehyde dehydrogenase (acetylating) / methylmalonate-semialdehyde dehydrogenase: bgla_1g12490, bgla_1g13860, bgla_2g08950.
3-Oxopropanoate <=> beta-Alanine. L-Alanine + 3-Oxopropanoate <=> Pyruvate + beta-Alanine (R00907, EC 2.6.1.18). Catalysed by beta-alanine--pyruvate transaminase: bgla_2g13590.
beta-Alanine <=> 3-Oxopropanoate. beta-Alanine + 2-Oxoglutarate <=> 3-Oxopropanoate + L-Glutamate (R00908, EC 2.6.1.19). Catalysed by 4-aminobutyrate aminotransferase: bgla_2g04910.
L-Aspartate => beta-Alanine. L-Aspartate <=> beta-Alanine + CO2 (R00489, EC 4.1.1.11). Catalysed by aspartate 1-decarboxylase: bgla_1g31350.
5,6-Dihydrouracil <=> 3-Ureidopropionate. 5,6-Dihydrouracil + H2O <=> 3-Ureidopropionate (R02269, EC 3.5.2.2). Catalysed by dihydropyrimidinase: bgla_2g17610.
3-Ureidopropionate <=> beta-Alanine. 3-Ureidopropionate + H2O <=> beta-Alanine + CO2 + Ammonia (R00905, EC 3.5.1.6). Catalysed by beta-ureidopropionase / N-carbamoyl-L-amino-acid hydrolase: bgla_2g29420.
3-Aminopropanal => beta-Alanine. 3-Aminopropanal + NAD+ + H2O <=> beta-Alanine + NADH + H+ (R00904, EC 1.2.1.3). Catalysed by aldehyde dehydrogenase (NAD+): bgla_2g10090.
4-Aminobutyraldehyde => 4-Aminobutanoate. 4-Aminobutyraldehyde + NAD+ + H2O <=> 4-Aminobutanoate + NADH + H+ (R02549, EC 1.2.1.3). Catalysed by aldehyde dehydrogenase (NAD+): bgla_2g10090.

The pathway described above: beta-Alanine metabolism - Burkholderia gladioli BSR3
KEGG pathway bgd00410
Class: Metabolism > Metabolism of other amino acids

## Modules complete in this genome
Pyrimidine degradation, uracil => beta-alanine, thymine => 3-aminoisobutanoate (M00046)
